Path2Models BMID000000141669: Pentose phosphate pathway
Organism: Geobacillus thermoglucosidasius (strain C56-YS93)
28 reactions and 45 genes.
The model assigns no subsystems; reactions are grouped by the KEGG pathway of their KEGG reaction, so a group may be only a fragment of its pathway. Arrows are two-way because the pipeline did not curate directions.

- D-fructofuranose 1,6-bisphosphate(4-) ⇌ D-glyceraldehyde 3-phosphate + glycerone phosphate in the intracellular. D-fructose-1,6-bisphosphate D-glyceraldehyde-3-phosphate-lyase (glycerone-phosphate-forming) (EC 4.1.2.13), encoded by Geoth_3834 or MetaCyc_GHH3_3927_MONOMER.
- pyruvate + D-glyceraldehyde 3-phosphate ⇌ 2-dehydro-3-deoxy-6-phosphonato-D-gluconate(3-) in the intracellular. 2-dehydro-3-deoxy-D-gluconate-6-phosphate D-glyceraldehyde-3-phosphate-lyase (EC 4.1.2.-, 4.1.2.14), encoded by Geoth_2256 or MetaCyc_GHH3_2304_MONOMER.
- H(+) + 2-dehydro-3-deoxy-6-phosphonato-D-gluconate(3-) + ADP ⇌ ATP + 2-dehydro-3-deoxy-D-gluconate in the intracellular. ATP:2-dehydro-3-deoxy-D-gluconate 6-phosphotransferase (EC 2.7.1.45), encoded by Geoth_2257 or MetaCyc_GHH3_2305_MONOMER.
- H2O + 2-dehydro-3-deoxy-6-phosphonato-D-gluconate(3-) ⇌ 6-phosphonatooxy-D-gluconate in the intracellular. 6-Phospho-D-gluconate hydro-lyase(2-dehydro-3-deoxy-6-phospho-D-gluconate-forming) (EC 4.2.1.12), encoded by MetaCyc_GHH3_1602_MONOMER.
- CO(2) + D-ribulose 5-phosphate(2-) + NADPH ⇌ 6-phosphonatooxy-D-gluconate + NADP(+) in the intracellular. 6-phospho-D-gluconate:NADP+ 2-oxidoreductase (decarboxylating) (EC 1.1.1.-, 1.1.1.44), encoded by Geoth_1333 or Geoth_3117 or MetaCyc_GHH3_1370_MONOMER or MetaCyc_GHH3_3166_MONOMER.
- H(+) + 6-phosphonatooxy-D-gluconate + ADP ⇌ ATP + D-gluconate in the intracellular. ATP:D-Gluconate 6-phosphotransferase (EC 2.7.1.12), encoded by Geoth_2314 or MetaCyc_GHH3_2362_MONOMER.
- H2O + D-glucono-1,5-lactone ⇌ H(+) + D-gluconate in the intracellular. D-Glucono-1,5-lactone lactonohydrolase (EC 3.1.1.17), no gene assigned.
- H2O + 6-O-phosphono-D-glucono-1,5-lactone ⇌ H(+) + 6-phosphonatooxy-D-gluconate in the intracellular. 6-Phospho-D-glucono-1,5-lactone lactonohydrolase (EC 3.1.1.31), encoded by MetaCyc_GHH3_3165_MONOMER.
- H(+) + 6-O-phosphono-D-glucono-1,5-lactone + NADPH ⇌ NADP(+) + beta-D-glucose 6-phosphate(2-) in the intracellular. D-glucose-6-phosphate:NADP+ 1-oxidoreductase (EC 1.1.1.49), encoded by Geoth_1335 or Geoth_3116 or MetaCyc_GHH3_1372_MONOMER or MetaCyc_GHH3_3165_MONOMER.
- alpha-D-glucose 6-phosphate(2-) ⇌ beta-D-glucose 6-phosphate(2-) in the intracellular. alpha-D-Glucose 6-phosphate ketol-isomerase (EC 5.1.3.15, 5.3.1.9), encoded by Geoth_0632.
- D-glyceraldehyde 3-phosphate + acetaldehyde ⇌ 2-deoxy-D-ribofuranose 5-phosphate(2-) in the intracellular. 2-deoxy-D-ribose-5-phosphate acetaldehyde-lyase (D-glyceraldehyde-3-phosphate-forming) (EC 4.1.2.4), encoded by Geoth_1177 or MetaCyc_GHH3_1214_MONOMER.
- H(+) + 2-deoxy-D-ribofuranose 5-phosphate(2-) + ADP ⇌ ATP + Deoxyribose in the intracellular. R02750 (EC 2.7.1.15), encoded by Geoth_0234.
- 2-deoxy-alpha-D-ribose 1-phosphate(2-) ⇌ 2-deoxy-D-ribofuranose 5-phosphate(2-) in the intracellular. 2-deoxy-D-ribose 1-phosphate 1,5-phosphomutase (EC 5.4.2.7), encoded by Geoth_1353 or MetaCyc_GHH3_1390_MONOMER.
- sedoheptulose 7-phosphate(2-) + D-glyceraldehyde 3-phosphate ⇌ D-xylulose 5-phosphate(2-) + D-ribose 5-phosphate in the intracellular. Sedoheptulose-7-phosphate:D-glyceraldehyde-3-phosphate glycolaldehyde transferase (EC 2.2.1.1), encoded by Geoth_2567 or MetaCyc_GHH3_2615_MONOMER.
- H(+) + AMP + 5-phosphoribosyl diphosphate ⇌ ATP + D-ribose 5-phosphate in the intracellular. ATP:D-ribose-5-phosphate diphosphotransferase (EC 2.7.6.1), encoded by Geoth_0067 or MetaCyc_GHH3_58_MONOMER.
- alpha-D-ribose 1-phosphate(2-) ⇌ D-ribose 5-phosphate in the intracellular. D-Ribose 1,5-phosphomutase (EC 5.4.2.2, 5.4.2.7), encoded by Geoth_1353 or Geoth_2081 or Geoth_3288 or MetaCyc_GHH3_1390_MONOMER.
- H(+) + ADP + D-ribose 5-phosphate ⇌ ATP + beta-D-ribose in the intracellular. ATP:D-ribose 5-phosphotransferase (EC 2.7.1.15), encoded by Geoth_0234.
- D-ribulose 5-phosphate(2-) ⇌ D-ribose 5-phosphate in the intracellular. D-ribose-5-phosphate aldose-ketose-isomerase (EC 5.3.1.20, 5.3.1.6), encoded by Geoth_3815 or MetaCyc_GHH3_3908_MONOMER.
- D-xylulose 5-phosphate(2-) ⇌ D-ribulose 5-phosphate(2-) in the intracellular. D-Ribulose-5-phosphate 3-epimerase (EC 5.1.3.1), encoded by Geoth_2742 or MetaCyc_GHH3_2790_MONOMER.
- D-ribulose 5-phosphate(2-) + formaldehyde ⇌ D-arabino-hex-3-ulose 6-phosphate(2-) in the intracellular. D-arabino-hex-3-ulose-6-phosphate formaldehyde-lyase (D-ribulose-5-phosphate-forming) (EC 4.1.2.-, 4.1.2.43), encoded by Geoth_3109 or MetaCyc_GHH3_3158_MONOMER.
- beta-D-fructofuranose 6-phosphate(2-) ⇌ D-arabino-hex-3-ulose 6-phosphate(2-) in the intracellular. D-arabino-hex-3-ulose-6-phosphate isomerase (EC 5.3.1.27), encoded by Geoth_3110 or MetaCyc_GHH3_3159_MONOMER.
- D-xylulose 5-phosphate(2-) + D-erythrose 4-phosphate(2-) ⇌ D-glyceraldehyde 3-phosphate + beta-D-fructofuranose 6-phosphate(2-) in the intracellular. D-Fructose 6-phosphate:D-glyceraldehyde-3-phosphate glycolaldehyde transferase (EC 2.2.1.1), encoded by Geoth_2567 or MetaCyc_GHH3_2615_MONOMER.
- D-erythrose 4-phosphate(2-) + beta-D-fructofuranose 6-phosphate(2-) ⇌ sedoheptulose 7-phosphate(2-) + D-glyceraldehyde 3-phosphate in the intracellular. sedoheptulose-7-phosphate:D-glyceraldehyde-3-phosphate glyceronetransferase (EC 2.2.1.2), encoded by Geoth_3833 or MetaCyc_GHH3_3926_MONOMER.
- H2O + acetyl phosphate(2-) + D-glyceraldehyde 3-phosphate ⇌ D-xylulose 5-phosphate(2-) + phosphate in the intracellular. D-Xylulose 5-phosphate D-glyceraldehyde-3-phosphate-lyase (adding phosphate; acetyl-phosphate-forming) (EC 4.1.2.22, 4.1.2.9), no gene assigned.
- H(+) + D-fructofuranose 1,6-bisphosphate(4-) + ADP ⇌ ATP + beta-D-fructofuranose 6-phosphate(2-) in the intracellular. ATP:D-fructose-6-phosphate 1-phosphotransferase (EC 2.7.1.11), encoded by Geoth_0897 or Geoth_3831 or MetaCyc_GHH3_932_MONOMER.
- H2O + D-fructofuranose 1,6-bisphosphate(4-) ⇌ beta-D-fructofuranose 6-phosphate(2-) + phosphate in the intracellular. D-Fructose-1,6-bisphosphate 1-phosphohydrolase (EC 3.1.3.11), encoded by Geoth_3831 or Geoth_0897 or MetaCyc_GHH3_3924_MONOMER.
- beta-D-fructofuranose 6-phosphate(2-) ⇌ alpha-D-glucose 6-phosphate(2-) in the intracellular. alpha-D-Glucose 6-phosphate ketol-isomerase (EC 5.3.1.9), encoded by Geoth_0632 or MetaCyc_GHH3_649_MONOMER or MetaCyc_GHH3_3167_MONOMER.
- H(+) + AMP + D-fructofuranose 1,6-bisphosphate(4-) ⇌ ADP + beta-D-fructofuranose 6-phosphate(2-) in the intracellular. ADP:D-fructose-6-phosphate 1-phosphotransferase (EC 2.7.1.146), encoded by Geoth_0897 or Geoth_3831.